One subsystem of WT_bin_22_pep (JianfengLiu1/Biohydrogen_GEMs_iMeta), a genome-scale metabolic model of an organism or community that the file does not name: 17 reactions and 2 genes.
The model file names no subsystems; reactions are grouped by the subsystem or pathway that their identifiers have in BiGG, VMH, KEGG or MetaCyc, so a group may be only a fragment of its pathway.

reaction | equation | compartment | EC | gene rule | PMID
Acetaldehyde reversible transport | Acetaldehyde [extracellular space] <=> Acetaldehyde [cytosol] | several | - | none (spontaneous) | -
N-acetyl-D-mannosamine transport via PTS | N-Acetyl-D-mannosamine [extracellular space] + Phosphoenolpyruvate [cytosol] => N-Acetyl-D-mannosamine 6-phosphate [cytosol] + Pyruvate [cytosol] | several | - | WT_bin_22_GM000826 | -
Benzoate transport (diffusion) | Benzoate [extracellular space] <=> Benzoate [cytosol] | several | - | none (spontaneous) | -
CAATPS | ATP [cytosol] + 2 Calcium [cytosol] + H2O [cytosol] => ADP [cytosol] + 2 Calcium [extracellular space] + H+ [extracellular space] + Phosphate [cytosol] | several | - | WT_bin_22_GM001242 | -
CO2 transporter via diffusion | CO2 [extracellular space] <=> CO2 [cytosol] | several | - | none (spontaneous) | -
Glycoaldehydye reversible transport | Glycolaldehyde [extracellular space] <=> Glycolaldehyde [cytosol] | several | - | - | -
Glycolate transport via diffusion | Glycolate [extracellular space] <=> Glycolate [cytosol] | several | - | - | -
H2O transport via diffusion | H2O [extracellular space] <=> H2O [cytosol] | several | - | none (spontaneous) | -
Potassium reversible transport  via proton symport | H+ [extracellular space] + Potassium [extracellular space] => H+ [cytosol] + Potassium [cytosol] | several | - | - | -
Nicotinic acid transport | Nicotinate [extracellular space] <=> Nicotinate [cytosol] | several | - | - | -
Octadecenoate  n C181  transport in via uniport | Octadecenoate (n-C18:1) [extracellular space] <=> Octadecenoate (n-C18:1) [cytosol] | several | - | - | -
Pyridoxine transport via diffusion | Pyridoxine [extracellular space] <=> Pyridoxine [cytosol] | several | - | - | -
Thiamine transport in via proton symport | H+ [extracellular space] + Thiamin [extracellular space] => H+ [cytosol] + Thiamin [cytosol] | several | - | - | -
Uridine transport in via proton symport | H+ [extracellular space] + Uridine [extracellular space] => H+ [cytosol] + Uridine [cytosol] | several | - | - | -
Major Facilitator(MFS) TCDB:2.A.1.44.1 | L-Homoserine [extracellular space] <=> L-Homoserine [cytosol] | several | - | - | -
Citrate reversible transport via symport | Citrate [extracellular space] + H+ [extracellular space] <=> Citrate [cytosol] + H+ [cytosol] | several | - | - | -
Glucose transport  uniport | D-Glucose [extracellular space] => D-Glucose [cytosol] | several | - | - | -

Subsystem: Transport, extracellular